AGORA2 Bacillus cereus HuB5 5: Nucleotide sugar metabolism
Organism: Bacillus cereus HuB5 5
7 reactions and 13 genes.

- 2 S-Adenosyl-L-methionine + dTDP-3-amino-3,4,6-trideoxy-alpha-D-glucose ⇌ 2 S-Adenosyl-L-homocysteine + dTDP-alpha-D-desosamine + 2 H+ in the cytosol. S-adenosyl-L-methionine:dTDP-3-amino-3,4,6-trideoxy-alpha-D-glucopyranose 3-N,N-dimethyltransferase, encoded by IGO_RS05220 or WP_000428841.1.
- S-Adenosyl-L-methionine + dTDP-4-oxo-2,6-dideoxy-L-mannose ⇌ S-Adenosyl-L-homocysteine + dTDP-3-methyl-4-oxo-2,6-dideoxy-L-glucose + H+ in the cytosol. S-adenosyl-L-methionine:dTDP-4-oxo-2,6-dideoxy-L-mannose methyltransferase, encoded by WP_000428841.1 or IGO_RS05220.
- CDP-3,6-dideoxy-D-glucose ⇌ CDP-3,6-dideoxy-D-mannose in the cytosol. CDP-3,6-dideoxy-D-glucose 2-epimerase, encoded by IGO_RS24495 or WP_000140136.1.
- ADP + D-Glucose 1-phosphate + H+ ⇌ ADP alpha-D-glucoside(2-) + phosphate in the cytosol. ADP:glucose-1-phosphate adenylyltransferase, encoded by WP_000213327.1.
- dTTP + D-Glucose 1-phosphate + H+ → dTDP-glucose(2-) + Diphosphate in the cytosol. Glucose-1-Phosphate Thymidylyltransferase (EC 2.7.7.24), encoded by IGO_RS05250. MetaNetX MNXR69063.
- dTDP-glucose(2-) → dTDP-4-dehydro-6-deoxy-alpha-D-glucose(2-) + H2O in the cytosol. DTDPglucose 4, 6-Dehydratase (EC 4.2.1.46), encoded by IGO_RS05260 or IGO_RS01890 or IGO_RS11860 or WP_001024155.1 or WP_000689421.1. MetaNetX MNXR5009.
- ATP + alpha-D-Ribose 5-phosphate ⇌ ADP + H+ + D-Ribose 1,5-bisphosphate in the cytosol. ATP:D-ribose-5-phosphate 1-phosphotransferase, encoded by WP_000280856.1 or IGO_RS25150.